De Novo Triacylglycerol Biosynthesis TG(20:0/16:0/17:0) (SMP0139119)

Organism: Mus musculus
Category: Metabolite Pathway / Metabolic

Summary:
A triglyceride (TG, triacylglycerol, TAG, or triacylglyceride) is an ester derived from glycerol and three fatty acids. Triglycerides are the main constituents of body fat in humans and other animals, as well as vegetable fat. They are also present in the blood to enable the bidirectional transference of adipose fat and blood glucose from the liver, and are a major component of human skin oils. (Wikipedia) De novo biosynthesis of triglycerides is also known as the phosphatidic acid pathway, and it is mainly associated with the liver and adipose tissue. All membrane-localized enzymes are coloured dark green in the image. First, dihydroxyacetone phosphate (or glycerone phosphate) from glycolysis is used by the cytosolic enzyme glycerol-3-phosphate dehydrogenase [NAD(+)] to synthesize sn-glycerol 3-phosphate. Second, the mitochondrial outer membrane enzyme glycerol-3-phosphate acyltransferase esterifies an acyl-group to the sn-1 position of sn-glycerol 3-phosphate to form 1-acyl-sn-glycerol 3-phosphate (lysophosphatidic acid or LPA). The next three steps are localized to the endoplasmic reticulum membrane. The enzyme 1-acyl-sn-glycerol-3-phosphate acyltransferase converts LPA into phosphatidic acid (1,2-diacyl-sn-glycerol 3-phosphate) by esterifying an acyl-group to the sn-2 position of the glycerol backbone. Next, magnesium-dependent phosphatidate phosphatase catalyzes the conversion of phosphatidic acid into diacylglycerol. Last, the enzyme diacylglycerol O-acyltransferase synthesizes triacylglycerol from diacylglycerol and a fatty acyl-CoA.

Reactions among these elements:
1. PA(20:0/16:0) + Water => DG(20:0/16:0/0:0) + Phosphate; catalyst: Phosphatidate phosphatase (Lpin1)
2. DG(20:0/16:0/0:0) + Heptadecanoyl-CoA => TG(20:0/16:0/17:0) + Coenzyme A; catalyst: Diacylglycerol O-acyltransferase
3. Dihydroxyacetone phosphate + NADH => Glycerol 3-phosphate + NAD; catalyst: Glycerol-3-phosphate dehydrogenase [NAD(+)], cytoplasmic (Gpd1)
4. Eicosanoyl-CoA + Glycerol 3-phosphate => Coenzyme A + LysoPA(20:0/0:0); catalyst: Glycerol-3-phosphate acyltransferase (Gpam)

Proteins:
Glycerol-3-phosphate dehydrogenase [NAD(+)], cytoplasmic (Gpd1, P13707); Glycerol-3-phosphate dehydrogenase [NAD(+)], cytoplasmic (Gpd1, Q5DTS5); Glycerol-3-phosphate acyltransferase; 1-acyl-sn-glycerol-3-phosphate acyltransferase

Genes in the diagram:
Gpam, Agpat1, Lpin1, Dgat1

Metabolites:
Coenzyme A; DG(20:0/16:0/0:0); Dihydroxyacetone phosphate; Eicosanoyl-CoA; Glycerol 3-phosphate; Heptadecanoyl-CoA; Hydrogen Ion; LysoPA(20:0/0:0); NAD; NADH; PA(20:0/16:0); Phosphate; TG(20:0/16:0/17:0); Water

References:
PMID 3027100, PMID 3755721, PMID 3015943, PMID 1721057, PMID 16682971, PMID 16141072, PMID 9299423, PMID 14656967, PMID 15367102, PMID 11792863, PMID 11138012, PMID 9789033